A KEGG organism pathway
Organism: Helicobacter pylori Puno120 (Prokaryotes > Bacteria > Campylobacterota > Helicobacter)
The steps and any description are KEGG's general ones. This genome's genes are matched to them by orthology.

Reactions
L-Tyrosine => L-Tyrosyl-tRNA(Tyr). ATP + L-Tyrosine + tRNA(Tyr) <=> AMP + Diphosphate + L-Tyrosyl-tRNA(Tyr) (R02918, EC 6.1.1.1). Catalysed by tyrosyl-tRNA synthetase: HPPN120_03830.
L-Arginine => L-Arginyl-tRNA(Arg). ATP + L-Arginine + tRNA(Arg) <=> AMP + Diphosphate + L-Arginyl-tRNA(Arg) (R03646, EC 6.1.1.19). Catalysed by arginyl-tRNA synthetase: argS (HPPN120_01620).
L-Asparaginyl-tRNA(Asn) => L-Aspartyl-tRNA(Asn). L-Asparaginyl-tRNA(Asn) + L-Glutamate + Orthophosphate + ADP <=> L-Aspartyl-tRNA(Asn) + L-Glutamine + ATP + H2O (R04212, EC 6.3.5.6). Catalysed by aspartyl-tRNA(Asn)/glutamyl-tRNA(Gln) amidotransferase subunit A: gatA (HPPN120_04105); aspartyl-tRNA(Asn)/glutamyl-tRNA(Gln) amidotransferase subunit B: gatB (HPPN120_03415); aspartyl-tRNA(Asn)/glutamyl-tRNA(Gln) amidotransferase subunit C: gatC (HPPN120_04810).
L-Cysteine => L-Cysteinyl-tRNA(Cys). ATP + L-Cysteine + tRNA(Cys) <=> AMP + Diphosphate + L-Cysteinyl-tRNA(Cys) (R03650, EC 6.1.1.16). Catalysed by cysteinyl-tRNA synthetase: cysS (HPPN120_04375).
L-Glutamate => L-Glutamyl-tRNA(Gln). ATP + L-Glutamate + tRNA(Gln) <=> AMP + Diphosphate + L-Glutamyl-tRNA(Gln) (R03651, EC 6.1.1.24). Catalysed by nondiscriminating glutamyl-tRNA synthetase: HPPN120_03500.
Glutaminyl-tRNA => L-Glutamyl-tRNA(Gln). Glutaminyl-tRNA + L-Glutamate + Orthophosphate + ADP <=> L-Glutamyl-tRNA(Gln) + L-Glutamine + ATP + H2O (R03905, EC 6.3.5.7). Catalysed by aspartyl-tRNA(Asn)/glutamyl-tRNA(Gln) amidotransferase subunit A: gatA; aspartyl-tRNA(Asn)/glutamyl-tRNA(Gln) amidotransferase subunit B: gatB; aspartyl-tRNA(Asn)/glutamyl-tRNA(Gln) amidotransferase subunit C: gatC.
Glycine => Glycyl-tRNA(Gly). ATP + Glycine + tRNA(Gly) <=> AMP + Diphosphate + Glycyl-tRNA(Gly) (R03654, EC 6.1.1.14). Catalysed by glycyl-tRNA synthetase alpha chain: glyQ (HPPN120_04730); glycyl-tRNA synthetase beta chain: glyS (HPPN120_04795).
L-Histidine => L-Histidyl-tRNA(His). ATP + L-Histidine + tRNA(His) <=> AMP + Diphosphate + L-Histidyl-tRNA(His) (R03655, EC 6.1.1.21). Catalysed by histidyl-tRNA synthetase: hisS (HPPN120_05820).
L-Isoleucine => L-Isoleucyl-tRNA(Ile). ATP + L-Isoleucine + tRNA(Ile) <=> AMP + Diphosphate + L-Isoleucyl-tRNA(Ile) (R03656, EC 6.1.1.5). Catalysed by isoleucyl-tRNA synthetase: ileS (HPPN120_06930).
L-Leucine => L-Leucyl-tRNA. ATP + L-Leucine + tRNA(Leu) <=> AMP + Diphosphate + L-Leucyl-tRNA (R03657, EC 6.1.1.4). Catalysed by leucyl-tRNA synthetase: leuS (HPPN120_07830).
L-Lysine => L-Lysyl-tRNA. ATP + L-Lysine + tRNA(Lys) <=> AMP + Diphosphate + L-Lysyl-tRNA (R03658, EC 6.1.1.6). Catalysed by lysyl-tRNA synthetase, class II: lysS (HPPN120_00930).
L-Methionyl-tRNA + 10-Formyltetrahydrofolate <=> Tetrahydrofolate + N-Formylmethionyl-tRNA (R03940, EC 2.1.2.9). Catalysed by methionyl-tRNA formyltransferase: fmt (HPPN120_05550).
L-Phenylalanine => L-Phenylalanyl-tRNA(Phe). ATP + L-Phenylalanine + tRNA(Phe) <=> AMP + Diphosphate + L-Phenylalanyl-tRNA(Phe) (R03660, EC 6.1.1.20). Catalysed by phenylalanyl-tRNA synthetase alpha chain: pheS (HPPN120_05075); phenylalanyl-tRNA synthetase beta chain: pheT (HPPN120_05080).
L-Proline => L-Prolyl-tRNA(Pro). ATP + L-Proline + tRNA(Pro) <=> AMP + Diphosphate + L-Prolyl-tRNA(Pro) (R03661, EC 6.1.1.15). Catalysed by prolyl-tRNA synthetase: HPPN120_01215.
L-Serine => L-Seryl-tRNA(Ser). ATP + L-Serine + tRNA(Ser) <=> AMP + Diphosphate + L-Seryl-tRNA(Ser) (R03662, EC 6.1.1.11). Catalysed by seryl-tRNA synthetase: HPPN120_07250.
L-Threonine => L-Threonyl-tRNA(Thr). ATP + L-Threonine + tRNA(Thr) <=> AMP + Diphosphate + L-Threonyl-tRNA(Thr) (R03663, EC 6.1.1.3). Catalysed by threonyl-tRNA synthetase: thrS (HPPN120_00630).
L-Tryptophan => L-Tryptophanyl-tRNA(Trp). ATP + L-Tryptophan + tRNA(Trp) <=> AMP + Diphosphate + L-Tryptophanyl-tRNA(Trp) (R03664, EC 6.1.1.2). Catalysed by tryptophanyl-tRNA synthetase: HPPN120_06160.
L-Valine => L-Valyl-tRNA(Val). ATP + L-Valine + tRNA(Val) <=> AMP + Diphosphate + L-Valyl-tRNA(Val) (R03665, EC 6.1.1.9). Catalysed by valyl-tRNA synthetase: valS (HPPN120_05610).
L-Aspartate => L-Aspartyl-tRNA(Asp). tRNA(Asp) + L-Aspartate + ATP <=> L-Aspartyl-tRNA(Asp) + Diphosphate + AMP (R05577, EC 6.1.1.12). Catalysed by aspartyl-tRNA synthetase: aspS (HPPN120_03050).
L-Glutamate => L-Glutamyl-tRNA(Glu). tRNA(Glu) + L-Glutamate + ATP <=> L-Glutamyl-tRNA(Glu) + Diphosphate + AMP (R05578, EC 6.1.1.17, 6.1.1.24). Catalysed by glutamyl-tRNA synthetase: gltX (HPPN120_02305); nondiscriminating glutamyl-tRNA synthetase: HPPN120_03500.
L-Serine => L-Seryl-tRNA(Sec). ATP + L-Serine + tRNA(Sec) <=> AMP + Diphosphate + L-Seryl-tRNA(Sec) (R08218, EC 6.1.1.11). Catalysed by seryl-tRNA synthetase: HPPN120_07250.
L-Seryl-tRNA(Sec) => L-Selenocysteinyl-tRNA(Sec). L-Seryl-tRNA(Sec) + Selenophosphoric acid <=> L-Selenocysteinyl-tRNA(Sec) + Orthophosphate (R08219, EC 2.9.1.1). Catalysed by L-seryl-tRNA(Ser) seleniumtransferase: HPPN120_07425.

Other genes on the map
HPPN120_t08068: tRNA-Ala [K14218]
HPPN120_t08104: tRNA-Ala [K14218]
HPPN120_t08070: tRNA-Arg [K14219]
HPPN120_t08078: tRNA-Arg [K14219]
HPPN120_t08092: tRNA-Arg [K14219]
HPPN120_t08094: tRNA-Arg [K14219]
HPPN120_t08066: tRNA-Asn [K14220]
HPPN120_t08054: tRNA-Asp [K14221]
HPPN120_t08088: tRNA-Cys [K14222]
HPPN120_t08082: tRNA-Gln [K14223]
HPPN120_t08052: tRNA-Glu [K14224]
HPPN120_t08058: tRNA-Glu [K14224]
HPPN120_t08084: tRNA-Gly [K14225]
HPPN120_t08112: tRNA-Gly [K14225]
HPPN120_t08096: tRNA-His [K14226]
HPPN120_t08102: tRNA-Ile [K14227]
HPPN120_t08086: tRNA-Leu [K14228]
HPPN120_t08100: tRNA-Leu [K14228]
HPPN120_t08118: tRNA-Leu [K14228]
HPPN120_t08120: tRNA-Leu [K14228]
HPPN120_t08060: tRNA-Lys [K14229]
HPPN120_t08076: tRNA-Met [K14230]
HPPN120_t08080: tRNA-Met [K14230]
HPPN120_t08106: tRNA-Met [K14230]
HPPN120_t08122: tRNA-Phe [K14231]
HPPN120_t08074: tRNA-Pro [K14232]
HPPN120_t08098: tRNA-Pro [K14232]
HPPN120_t08064: tRNA-Ser [K14233]
HPPN120_t08072: tRNA-Ser [K14233]
HPPN120_t08090: tRNA-Ser [K14233]
HPPN120_t08110: tRNA-Thr [K14234]
HPPN120_t08116: tRNA-Thr [K14234]
HPPN120_t08108: tRNA-Trp [K14235]
HPPN120_t08114: tRNA-Tyr [K14236]
HPPN120_t08056: tRNA-Val [K14237]
HPPN120_t08062: tRNA-Val [K14237]

The pathway described above: Aminoacyl-tRNA biosynthesis - Helicobacter pylori Puno120
KEGG pathway hep00970
Class: Genetic Information Processing > Translation
